Pathway: Fatty acid metabolism - Roseovarius rhodophyticola
KEGG pathway rrl01212
Organism: Roseovarius rhodophyticola (Prokaryotes > Bacteria > Alphaproteobacteria > Roseovarius)
Derived from the reference map by orthology, which does not show that the pathway is active here.
Only part of this genome's gene assignments is listed here.
Class: Pathway map

## Fatty acid biosynthesis, elongation (module M00083, complete in this genome)
(1) Acetyl-[acyl-carrier protein] + Malonyl-[acyl-carrier protein] => Acetoacetyl-[acp]. Acetyl-[acyl-carrier protein] + Malonyl-[acyl-carrier protein] <=> Acetoacetyl-[acp] + CO2 + Acyl-carrier protein (R04355, EC 2.3.1.179, 2.3.1.41). Catalysed by 3-oxoacyl-[acyl-carrier-protein] synthase I: fabB (RZS32_013855); 3-oxoacyl-[acyl-carrier-protein] synthase II: fabF (RZS32_000210).
(2) Acetoacetyl-[acp] => (3R)-3-Hydroxybutanoyl-[acyl-carrier protein]. (3R)-3-Hydroxybutanoyl-[acyl-carrier protein] + NADP+ <=> Acetoacetyl-[acp] + NADPH + H+ (R04533, EC 1.1.1.100). Catalysed by 3-oxoacyl-[acyl-carrier protein] reductase: RZS32_004680.
(3) (3R)-3-Hydroxybutanoyl-[acyl-carrier protein] => But-2-enoyl-[acyl-carrier protein]. (3R)-3-Hydroxybutanoyl-[acyl-carrier protein] <=> But-2-enoyl-[acyl-carrier protein] + H2O (R04428, EC 4.2.1.59). Catalysed by 3-hydroxyacyl-[acyl-carrier protein] dehydratase / trans-2-decenoyl-[acyl-carrier protein] isomerase: fabA (RZS32_013815); 3-hydroxyacyl-[acyl-carrier-protein] dehydratase: fabZ (RZS32_016470).
(4) But-2-enoyl-[acyl-carrier protein] => Butyryl-[acp]. Butyryl-[acp] + NAD+ <=> But-2-enoyl-[acyl-carrier protein] + NADH + H+ (R04429, EC 1.3.1.9). Catalysed by enoyl-[acyl-carrier protein] reductase I: fabI (RZS32_017565). Alternatively: Butyryl-[acp] + NADP+ <=> But-2-enoyl-[acyl-carrier protein] + NADPH + H+ (R04430, EC 1.3.1.10). Catalysed by enoyl-[acyl-carrier protein] reductase I: fabI.
(5) Butyryl-[acp] + Malonyl-[acyl-carrier protein] => 3-Oxohexanoyl-[acp]. Butyryl-[acp] + Malonyl-[acyl-carrier protein] <=> 3-Oxohexanoyl-[acp] + CO2 + Acyl-carrier protein (R04952, EC 2.3.1.179, 2.3.1.41). Catalysed by 3-oxoacyl-[acyl-carrier-protein] synthase I: fabB; 3-oxoacyl-[acyl-carrier-protein] synthase II: fabF.
(6) 3-Oxohexanoyl-[acp] => (3R)-3-Hydroxyhexanoyl-[acyl-carrier protein]. (3R)-3-Hydroxyhexanoyl-[acyl-carrier protein] + NADP+ <=> 3-Oxohexanoyl-[acp] + NADPH + H+ (R04953, EC 1.1.1.100). Catalysed by 3-oxoacyl-[acyl-carrier protein] reductase: RZS32_004680.
(7) (3R)-3-Hydroxyhexanoyl-[acyl-carrier protein] => trans-Hex-2-enoyl-[acp]. (3R)-3-Hydroxyhexanoyl-[acyl-carrier protein] <=> trans-Hex-2-enoyl-[acp] + H2O (R04954, EC 4.2.1.59). Catalysed by 3-hydroxyacyl-[acyl-carrier protein] dehydratase / trans-2-decenoyl-[acyl-carrier protein] isomerase: fabA; 3-hydroxyacyl-[acyl-carrier-protein] dehydratase: fabZ.
(8) trans-Hex-2-enoyl-[acp] => Hexanoyl-[acp]. Hexanoyl-[acp] + NAD+ <=> trans-Hex-2-enoyl-[acp] + NADH + H+ (R04955, EC 1.3.1.9). Catalysed by enoyl-[acyl-carrier protein] reductase I: fabI. Alternatively: Hexanoyl-[acp] + NADP+ <=> trans-Hex-2-enoyl-[acp] + NADPH + H+ (R04956, EC 1.3.1.10). Catalysed by enoyl-[acyl-carrier protein] reductase I: fabI.
(9) Hexanoyl-[acp] + Malonyl-[acyl-carrier protein] => 3-Oxooctanoyl-[acp]. Hexanoyl-[acp] + Malonyl-[acyl-carrier protein] <=> 3-Oxooctanoyl-[acp] + CO2 + Acyl-carrier protein (R04957, EC 2.3.1.179, 2.3.1.41). Catalysed by 3-oxoacyl-[acyl-carrier-protein] synthase I: fabB; 3-oxoacyl-[acyl-carrier-protein] synthase II: fabF.
(10) 3-Oxooctanoyl-[acp] => (3R)-3-Hydroxyoctanoyl-[acyl-carrier protein]. (3R)-3-Hydroxyoctanoyl-[acyl-carrier protein] + NADP+ <=> 3-Oxooctanoyl-[acp] + NADPH + H+ (R04536, EC 1.1.1.100). Catalysed by 3-oxoacyl-[acyl-carrier protein] reductase: RZS32_004680.
(11) (3R)-3-Hydroxyoctanoyl-[acyl-carrier protein] => trans-Oct-2-enoyl-[acp]. (3R)-3-Hydroxyoctanoyl-[acyl-carrier protein] <=> trans-Oct-2-enoyl-[acp] + H2O (R04537, EC 4.2.1.59). Catalysed by 3-hydroxyacyl-[acyl-carrier protein] dehydratase / trans-2-decenoyl-[acyl-carrier protein] isomerase: fabA; 3-hydroxyacyl-[acyl-carrier-protein] dehydratase: fabZ.
(12) trans-Oct-2-enoyl-[acp] => Octanoyl-[acp]. Octanoyl-[acp] + NAD+ <=> trans-Oct-2-enoyl-[acp] + NADH + H+ (R04958, EC 1.3.1.9). Catalysed by enoyl-[acyl-carrier protein] reductase I: fabI. Alternatively: Octanoyl-[acp] + NADP+ <=> trans-Oct-2-enoyl-[acp] + NADPH + H+ (R04959, EC 1.3.1.10). Catalysed by enoyl-[acyl-carrier protein] reductase I: fabI.
(13) Octanoyl-[acp] + Malonyl-[acyl-carrier protein] => 3-Oxodecanoyl-[acp]. Octanoyl-[acp] + Malonyl-[acyl-carrier protein] <=> 3-Oxodecanoyl-[acp] + CO2 + Acyl-carrier protein (R04960, EC 2.3.1.179, 2.3.1.41). Catalysed by 3-oxoacyl-[acyl-carrier-protein] synthase I: fabB; 3-oxoacyl-[acyl-carrier-protein] synthase II: fabF.
(14) 3-Oxodecanoyl-[acp] => (3R)-3-Hydroxydecanoyl-[acyl-carrier protein]. (3R)-3-Hydroxydecanoyl-[acyl-carrier protein] + NADP+ <=> 3-Oxodecanoyl-[acp] + NADPH (R04534, EC 1.1.1.100). Catalysed by 3-oxoacyl-[acyl-carrier protein] reductase: RZS32_004680.
(15) (3R)-3-Hydroxydecanoyl-[acyl-carrier protein] => trans-Dec-2-enoyl-[acp]. (3R)-3-Hydroxydecanoyl-[acyl-carrier protein] <=> trans-Dec-2-enoyl-[acp] + H2O (R04535, EC 4.2.1.59). Catalysed by 3-hydroxyacyl-[acyl-carrier protein] dehydratase / trans-2-decenoyl-[acyl-carrier protein] isomerase: fabA; 3-hydroxyacyl-[acyl-carrier-protein] dehydratase: fabZ.
(16) trans-Dec-2-enoyl-[acp] => Decanoyl-[acp]. Decanoyl-[acp] + NAD+ <=> trans-Dec-2-enoyl-[acp] + NADH + H+ (R04961, EC 1.3.1.9). Catalysed by enoyl-[acyl-carrier protein] reductase I: fabI. Alternatively: Decanoyl-[acp] + NADP+ <=> trans-Dec-2-enoyl-[acp] + NADPH + H+ (R04962, EC 1.3.1.10). Catalysed by enoyl-[acyl-carrier protein] reductase I: fabI.
(17) Decanoyl-[acp] + Malonyl-[acyl-carrier protein] => 3-Oxododecanoyl-[acp]. Decanoyl-[acp] + Malonyl-[acyl-carrier protein] <=> 3-Oxododecanoyl-[acp] + CO2 + Acyl-carrier protein (R04963, EC 2.3.1.179, 2.3.1.41). Catalysed by 3-oxoacyl-[acyl-carrier-protein] synthase I: fabB; 3-oxoacyl-[acyl-carrier-protein] synthase II: fabF.
(18) 3-Oxododecanoyl-[acp] => (3R)-3-Hydroxydodecanoyl-[acyl-carrier protein]. (3R)-3-Hydroxydodecanoyl-[acyl-carrier protein] + NADP+ <=> 3-Oxododecanoyl-[acp] + NADPH + H+ (R04964, EC 1.1.1.100). Catalysed by 3-oxoacyl-[acyl-carrier protein] reductase: RZS32_004680.
(19) (3R)-3-Hydroxydodecanoyl-[acyl-carrier protein] => trans-Dodec-2-enoyl-[acp]. (3R)-3-Hydroxydodecanoyl-[acyl-carrier protein] <=> trans-Dodec-2-enoyl-[acp] + H2O (R04965, EC 4.2.1.59). Catalysed by 3-hydroxyacyl-[acyl-carrier protein] dehydratase / trans-2-decenoyl-[acyl-carrier protein] isomerase: fabA; 3-hydroxyacyl-[acyl-carrier-protein] dehydratase: fabZ.
(20) trans-Dodec-2-enoyl-[acp] => Dodecanoyl-[acyl-carrier protein]. Dodecanoyl-[acyl-carrier protein] + NAD+ <=> trans-Dodec-2-enoyl-[acp] + NADH + H+ (R04724, EC 1.3.1.9). Catalysed by enoyl-[acyl-carrier protein] reductase I: fabI. Alternatively: Dodecanoyl-[acyl-carrier protein] + NADP+ <=> trans-Dodec-2-enoyl-[acp] + NADPH + H+ (R04725, EC 1.3.1.10). Catalysed by enoyl-[acyl-carrier protein] reductase I: fabI.
(21) Dodecanoyl-[acyl-carrier protein] + Malonyl-[acyl-carrier protein] => 3-Oxotetradecanoyl-[acp]. Dodecanoyl-[acyl-carrier protein] + Malonyl-[acyl-carrier protein] <=> 3-Oxotetradecanoyl-[acp] + CO2 + Acyl-carrier protein (R04726, EC 2.3.1.179, 2.3.1.41). Catalysed by 3-oxoacyl-[acyl-carrier-protein] synthase I: fabB; 3-oxoacyl-[acyl-carrier-protein] synthase II: fabF.
(22) 3-Oxotetradecanoyl-[acp] => (3R)-3-Hydroxytetradecanoyl-[acyl-carrier protein]. (3R)-3-Hydroxytetradecanoyl-[acyl-carrier protein] + NADP+ <=> 3-Oxotetradecanoyl-[acp] + NADPH + H+ (R04566, EC 1.1.1.100). Catalysed by 3-oxoacyl-[acyl-carrier protein] reductase: RZS32_004680.
(23) (3R)-3-Hydroxytetradecanoyl-[acyl-carrier protein] => trans-Tetradec-2-enoyl-[acp]. (3R)-3-Hydroxytetradecanoyl-[acyl-carrier protein] <=> trans-Tetradec-2-enoyl-[acp] + H2O (R04568, EC 4.2.1.59). Catalysed by 3-hydroxyacyl-[acyl-carrier protein] dehydratase / trans-2-decenoyl-[acyl-carrier protein] isomerase: fabA; 3-hydroxyacyl-[acyl-carrier-protein] dehydratase: fabZ.
(24) trans-Tetradec-2-enoyl-[acp] => Tetradecanoyl-[acp]. Tetradecanoyl-[acp] + NAD+ <=> trans-Tetradec-2-enoyl-[acp] + NADH + H+ (R04966, EC 1.3.1.9). Catalysed by enoyl-[acyl-carrier protein] reductase I: fabI. Alternatively: Tetradecanoyl-[acp] + NADP+ <=> trans-Tetradec-2-enoyl-[acp] + NADPH + H+ (R04967, EC 1.3.1.10). Catalysed by enoyl-[acyl-carrier protein] reductase I: fabI.
(25) Tetradecanoyl-[acp] + Malonyl-[acyl-carrier protein] => 3-Oxohexadecanoyl-[acp]. Tetradecanoyl-[acp] + Malonyl-[acyl-carrier protein] <=> 3-Oxohexadecanoyl-[acp] + CO2 + Acyl-carrier protein (R04968, EC 2.3.1.179, 2.3.1.41). Catalysed by 3-oxoacyl-[acyl-carrier-protein] synthase I: fabB; 3-oxoacyl-[acyl-carrier-protein] synthase II: fabF.
(26) 3-Oxohexadecanoyl-[acp] => (3R)-3-Hydroxypalmitoyl-[acyl-carrier protein]. (3R)-3-Hydroxypalmitoyl-[acyl-carrier protein] + NADP+ <=> 3-Oxohexadecanoyl-[acp] + NADPH + H+ (R04543, EC 1.1.1.100). Catalysed by 3-oxoacyl-[acyl-carrier protein] reductase: RZS32_004680.
(27) (3R)-3-Hydroxypalmitoyl-[acyl-carrier protein] => trans-Hexadec-2-enoyl-[acp]. (3R)-3-Hydroxypalmitoyl-[acyl-carrier protein] <=> trans-Hexadec-2-enoyl-[acp] + H2O (R04544, EC 4.2.1.59). Catalysed by 3-hydroxyacyl-[acyl-carrier protein] dehydratase / trans-2-decenoyl-[acyl-carrier protein] isomerase: fabA; 3-hydroxyacyl-[acyl-carrier-protein] dehydratase: fabZ.
(28) trans-Hexadec-2-enoyl-[acp] => Hexadecanoyl-[acp]. Hexadecanoyl-[acp] + NAD+ <=> trans-Hexadec-2-enoyl-[acp] + NADH + H+ (R04969, EC 1.3.1.9). Catalysed by enoyl-[acyl-carrier protein] reductase I: fabI. Alternatively: Hexadecanoyl-[acp] + NADP+ <=> trans-Hexadec-2-enoyl-[acp] + NADPH + H+ (R04970, EC 1.3.1.10). Catalysed by enoyl-[acyl-carrier protein] reductase I: fabI.

## Further reactions
* (S)-3-Hydroxyhexadecanoyl-CoA <=> 3-Oxopalmitoyl-CoA. (S)-3-Hydroxyhexadecanoyl-CoA + NAD+ <=> 3-Oxopalmitoyl-CoA + NADH + H+ (R04737, EC 1.1.1.35). Catalysed by 3-hydroxyacyl-CoA dehydrogenase: RZS32_013845.
* (S)-3-Hydroxytetradecanoyl-CoA <=> 3-Oxotetradecanoyl-CoA. (S)-3-Hydroxytetradecanoyl-CoA + NAD+ <=> 3-Oxotetradecanoyl-CoA + NADH (R04739, EC 1.1.1.35). Catalysed by 3-hydroxyacyl-CoA dehydrogenase: RZS32_013845.
* (S)-3-Hydroxydodecanoyl-CoA <=> 3-Oxododecanoyl-CoA. (S)-3-Hydroxydodecanoyl-CoA + NAD+ <=> 3-Oxododecanoyl-CoA + NADH + H+ (R04741, EC 1.1.1.35). Catalysed by 3-hydroxyacyl-CoA dehydrogenase: RZS32_013845.
* (S)-Hydroxydecanoyl-CoA <=> 3-Oxodecanoyl-CoA. (S)-Hydroxydecanoyl-CoA + NAD+ <=> 3-Oxodecanoyl-CoA + NADH + H+ (R04743, EC 1.1.1.35). Catalysed by 3-hydroxyacyl-CoA dehydrogenase: RZS32_013845.
* (S)-3-Hydroxyoctanoyl-CoA <=> 3-Oxooctanoyl-CoA. (S)-3-Hydroxyoctanoyl-CoA + NAD+ <=> 3-Oxooctanoyl-CoA + NADH + H+ (R04745, EC 1.1.1.35). Catalysed by 3-hydroxyacyl-CoA dehydrogenase: RZS32_013845.
* (S)-Hydroxyhexanoyl-CoA <=> 3-Oxohexanoyl-CoA. (S)-Hydroxyhexanoyl-CoA + NAD+ <=> 3-Oxohexanoyl-CoA + NADH + H+ (R04748, EC 1.1.1.35). Catalysed by 3-hydroxyacyl-CoA dehydrogenase: RZS32_013845.
* (S)-3-Hydroxybutanoyl-CoA <=> Acetoacetyl-CoA. (S)-3-Hydroxybutanoyl-CoA + NAD+ <=> Acetoacetyl-CoA + NADH + H+ (R01975, EC 1.1.1.35). Catalysed by 3-hydroxyacyl-CoA dehydrogenase: RZS32_013845.
* Acetyl-CoA => Malonyl-CoA. ATP + Acetyl-CoA + HCO3- <=> ADP + Orthophosphate + Malonyl-CoA (R00742, EC 6.4.1.2). Catalysed by acetyl-CoA carboxylase carboxyl transferase subunit beta: accD (RZS32_005355); acetyl-CoA carboxylase biotin carboxyl carrier protein: accB (RZS32_014265).
* Malonyl-CoA => Malonyl-[acyl-carrier protein]. Malonyl-CoA + Acyl-carrier protein <=> CoA + Malonyl-[acyl-carrier protein] (R01626, EC 2.3.1.39). Catalysed by [acyl-carrier-protein] S-malonyltransferase: fabD (RZS32_004185).
* Hexadecanoyl-[acp] => 3-Oxostearoyl-[acp]. Hexadecanoyl-[acp] + Malonyl-[acyl-carrier protein] <=> 3-Oxostearoyl-[acp] + Acyl-carrier protein + CO2 (R07762, EC 2.3.1.179, 2.3.1.41). Catalysed by 3-oxoacyl-[acyl-carrier-protein] synthase I: fabB; 3-oxoacyl-[acyl-carrier-protein] synthase II: fabF.
* 3-Oxostearoyl-[acp] => (3R)-3-Hydroxyoctadecanoyl-[acyl-carrier protein]. 3-Oxostearoyl-[acp] + NADPH + H+ <=> (3R)-3-Hydroxyoctadecanoyl-[acyl-carrier protein] + NADP+ (R07763, EC 1.1.1.100). Catalysed by 3-oxoacyl-[acyl-carrier protein] reductase: RZS32_004680.
* (3R)-3-Hydroxyoctadecanoyl-[acyl-carrier protein] => (2E)-Octadecenoyl-[acp]. (3R)-3-Hydroxyoctadecanoyl-[acyl-carrier protein] <=> (2E)-Octadecenoyl-[acp] + H2O (R07764, EC 2.3.1.-, 4.2.1.-). Catalysed by 3-hydroxyacyl-[acyl-carrier-protein] dehydratase: fabZ.
* (2E)-Octadecenoyl-[acp] => Octadecanoyl-[acyl-carrier protein]. (2E)-Octadecenoyl-[acp] + NADH + H+ <=> Octadecanoyl-[acyl-carrier protein] + NAD+ (R07765, EC 1.3.1.9). Catalysed by enoyl-[acyl-carrier protein] reductase I: fabI.

## Modules complete in this genome
* Fatty acid biosynthesis, elongation (M00083)
* beta-Oxidation (M00087)
